One subsystem of Lahtvee2016 - Automatically generated model for S. cerevisiae - osmo600_3 (BioModels MODEL1511100017), a genome-scale metabolic model of Saccharomyces cerevisiae: 15 reactions.

1. Fumarate hydratase, mitochondrial, EC 4.2.1.2
   fumarate + H2O <-> malate  (cytosol)

2. Malate dehydrogenase, cytoplasmic, EC 1.1.1.37
   NAD(+) + malate <-> NADH + oxaloacetate  (cytosol)

3. Inorganic pyrophosphatase, EC 3.6.1.1
   diphosphate + H2O -> 2 phosphate  (cytosol)

4. ATP synthase complex, mitochondrial
   ADP [mitochondria] + phosphate [mitochondria] + 3.3 H(+) [cytosol] -> ATP [mitochondria] + 3.3 H(+) [mitochondria] + H2O [mitochondria]

5. External NADH-ubiquinone oxidoreductase 1, mitochondrial, EC 1.6.5.3
   NADH [cytosol] + ubiquinone-9 [mitochondria] -> NAD(+) [cytosol] + ubiquinol-9 [mitochondria]

6. NADH-ubiquinone oxidoreductase, mitochondrial, EC 1.6.5.3
   NADH + ubiquinone-9 -> NAD(+) + ubiquinol-9  (mitochondria)

7. Malate dehydrogenase, mitochondrial, EC 1.1.1.37
   NAD(+) + malate <-> NADH + oxaloacetate  (mitochondria)

8. Succinate dehydrogenase [ubiquinone] cytochrome b subunit, mitochondrial, EC 1.3.5.1
   FADH2 + ubiquinone-9 <-> FAD + ubiquinol-9  (mitochondria)

9. Formate dehydrogenase, EC 1.2.2.1
   ubiquinone-9 [mitochondria] + formate [cytosol] -> CO2 [cytosol] + 2 H(+) [extracellular] + ubiquinol-9 [mitochondria]

10. Cytochrome c oxidase subunit 1, EC 1.9.3.1
   O2 [mitochondria] + 4 H(+) [mitochondria] + 4 ferrocytochrome c [mitochondria] -> 4 H(+) [cytosol] + 2 H2O [mitochondria] + 4 ferricytochrome c [mitochondria]

11. NADPH--cytochrome P450 reductase, EC 1.6.2.4
   NADPH [cytosol] + 2 ferricytochrome c [mitochondria] -> NADP(+) [cytosol] + 2 ferrocytochrome c [mitochondria]

12. Cytochrome b-c1 complex subunit Rieske, mitochondrial, EC 1.10.2.2
   2 H(+) [mitochondria] + 2 ferricytochrome c [mitochondria] + ubiquinol-9 [mitochondria] -> ubiquinone-9 [mitochondria] + 2 H(+) [cytosol] + 2 ferrocytochrome c [mitochondria]

13. Fumarate hydratase, mitochondrial, EC 4.2.1.2
   fumarate + H2O <-> malate  (mitochondria)

14. Fumarate reductase
   FADH2 + fumarate -> FAD + succinate  (mitochondria)

15. Succinate dehydrogenase [ubiquinone] cytochrome b subunit, mitochondrial, EC 1.3.5.1
   FAD + succinate <-> FADH2 + fumarate  (mitochondria)

Subsystem: Oxidative phosphorylation